A KEGG organism pathway
Organism: Agrobacterium sp. 13-2099-1-2 (Prokaryotes > Bacteria > Alphaproteobacteria > Agrobacterium)
Genes are placed on KEGG's reference pathway by orthology. The organism may not use every step.

[Reaction sequence 1 (genes listed for only part of it)]
1. Acetyl-CoA => Pyruvate. Reaction R01196 or R10866. No gene is listed for this step.
2. Pyruvate => Phosphoenolpyruvate. ATP + Pyruvate + Orthophosphate <=> AMP + Phosphoenolpyruvate + Diphosphate (R00206, EC 2.7.9.1). Catalysed by pyruvate, orthophosphate dikinase: ppdK (A6U84_02130).
3. Phosphoenolpyruvate => Oxaloacetate. Reaction R00345. No gene is listed for this step.
* Alternative to steps 2-3: Pyruvate => Oxaloacetate. ATP + Pyruvate + HCO3- <=> ADP + Orthophosphate + Oxaloacetate (R00344, EC 6.4.1.1). Catalysed by pyruvate carboxylase: pyc (A6U84_11465).
4. Oxaloacetate => (S)-Malate. (S)-Malate + NAD+ <=> Oxaloacetate + NADH + H+ (R00342, EC 1.1.1.37). Catalysed by malate dehydrogenase: mdh (A6U84_11025).
5. (S)-Malate <=> Fumarate. (S)-Malate <=> Fumarate + H2O (R01082, EC 4.2.1.2). Catalysed by fumarate hydratase, class II: fumC (A6U84_06115).
6. Fumarate <=> Succinate. Quinone + Succinate <=> Hydroquinone + Fumarate (R02164, EC 1.3.5.1). Catalysed by succinate dehydrogenase flavoprotein subunit: sdhA (A6U84_11050); succinate dehydrogenase iron-sulfur subunit: A6U84_11045; succinate dehydrogenase cytochrome b subunit: sdhC (A6U84_11060); succinate dehydrogenase membrane anchor subunit: sdhD (A6U84_11055).
7. Succinate => Succinyl-CoA. ATP + Succinate + CoA <=> ADP + Orthophosphate + Succinyl-CoA (R00405, EC 6.2.1.5). Catalysed by succinyl-CoA synthetase alpha subunit: sucD (A6U84_11015); succinyl-CoA synthetase beta subunit: sucC (A6U84_11020).
8. Succinyl-CoA => 2-Oxoglutarate. Reaction R01197. No gene is listed for this step.
9. 2-Oxoglutarate => Isocitrate. Isocitrate + NADP+ <=> 2-Oxoglutarate + CO2 + NADPH + H+ (R00267, EC 1.1.1.42). Catalysed by isocitrate dehydrogenase: A6U84_07320.
10. Isocitrate => cis-Aconitate. Isocitrate <=> cis-Aconitate + H2O (R01900, EC 4.2.1.3). Catalysed by aconitate hydratase 2 / 2-methylisocitrate dehydratase: A6U84_19985; aconitate hydratase A / 2-methylisocitrate dehydratase: acnA (A6U84_11265).
11. cis-Aconitate => Citrate. Citrate <=> cis-Aconitate + H2O (R01325, EC 4.2.1.3). Catalysed by aconitate hydratase 2 / 2-methylisocitrate dehydratase: A6U84_19985; aconitate hydratase A / 2-methylisocitrate dehydratase: acnA.
12. Citrate => (3S)-Citryl-CoA. Reaction R01322. No gene is listed for this step.
13. (3S)-Citryl-CoA => Oxaloacetate + Acetyl-CoA. Reaction R00354. No gene is listed for this step.

[Further reactions]
* Acetyl-CoA => Malonyl-CoA. ATP + Acetyl-CoA + HCO3- <=> ADP + Orthophosphate + Malonyl-CoA (R00742, EC 6.4.1.2). Catalysed by acetyl-CoA carboxylase, biotin carboxylase subunit: accC (A6U84_04805), A6U84_18310; acetyl-CoA carboxylase carboxyl transferase subunit alpha: A6U84_17100; acetyl-CoA carboxylase carboxyl transferase subunit beta: accD (A6U84_12090); acetyl-CoA carboxylase biotin carboxyl carrier protein: accB (A6U84_04810).
* (S)-Methylmalonyl-CoA => (R)-Methylmalonyl-CoA. (R)-Methylmalonyl-CoA <=> (S)-Methylmalonyl-CoA (R02765, EC 5.1.99.1). Catalysed by methylmalonyl-CoA/ethylmalonyl-CoA epimerase: mce (A6U84_16850).
* (R)-Methylmalonyl-CoA <=> Succinyl-CoA (R00833, EC 5.4.99.2). Catalysed by methylmalonyl-CoA mutase: scpA (A6U84_16855).
* Acetoacetyl-CoA => Acetyl-CoA. 2 Acetyl-CoA <=> CoA + Acetoacetyl-CoA (R00238, EC 2.3.1.9). Catalysed by acetyl-CoA C-acetyltransferase: A6U84_00670, A6U84_11660, A6U84_13640, A6U84_16385.
* 10-Formyltetrahydrofolate => 5,10-Methenyltetrahydrofolate. 5,10-Methenyltetrahydrofolate + H2O <=> 10-Formyltetrahydrofolate + H+ (R01655, EC 3.5.4.9). Catalysed by methylenetetrahydrofolate dehydrogenase (NADP+) / methenyltetrahydrofolate cyclohydrolase: folD (A6U84_01090).
* 5,10-Methenyltetrahydrofolate => 5,10-Methylenetetrahydrofolate. 5,10-Methylenetetrahydrofolate + NADP+ <=> 5,10-Methenyltetrahydrofolate + NADPH (R01220, EC 1.5.1.5). Catalysed by methylenetetrahydrofolate dehydrogenase (NADP+) / methenyltetrahydrofolate cyclohydrolase: folD.
* 5,10-Methylenetetrahydrofolate => 5-Methyltetrahydrofolate. 5-Methyltetrahydrofolate + NAD+ <=> 5,10-Methylenetetrahydrofolate + NADH + H+ (R07168, EC 1.5.1.54). Catalysed by methylenetetrahydrofolate reductase (NADH): A6U84_06810, metF (A6U84_08425).
* Acetate => Acetyl-CoA. ATP + Acetate + CoA <=> AMP + Diphosphate + Acetyl-CoA (R00235, EC 6.2.1.1). Catalysed by acetyl-CoA synthetase: acs (A6U84_11545).

Name of this pathway: Carbon fixation pathways in prokaryotes - Agrobacterium sp. 13-2099-1-2
KEGG pathway agrz00720
Class: Metabolism > Energy metabolism
